putrescine degradation I in an organism or community that the file does not name
Subsystem of GCA_000828055.2 (dienerlab/2026_strain_course), a genome-scale metabolic model of an organism or community that the file does not name. It holds 6 reactions and 18 genes.

1. 3-aminopropanal:NAD+ oxidoreductase, EC 1.2.1.3
   2 H+ + NADH + beta-Alanine <-> H2O + NAD + 3-Aminopropanal  (cytosol)
   Genes: CP010523_2_1108 or CP010523_2_1277 or CP010523_2_1997 or CP010523_2_2298 or CP010523_2_2304 or CP010523_2_2598 or CP010523_2_2751 or CP010523_2_2806 or CP010523_2_3358 or CP010523_2_3364 or CP010523_2_3783 or CP010523_2_3837 or CP010523_2_4123 or CP010523_2_4450 or CP010523_2_4470 or CP010523_2_4575

2. putrescine:2-oxoglutarate aminotransferase, EC 2.6.1.82
   2-Oxoglutarate + Putrescine -> L-Glutamate + 4-Aminobutanal  (cytosol)
   Genes: CP010523_2_3057 or CP010523_2_604

3. diamine:2-oxoglutarate aminotransferase, EC 2.6.1.82
   H+ + 2-Oxoglutarate + alpha,omega-Diamine <-> L-Glutamate + omega-Aminoaldehyde  (cytosol)
   Genes: CP010523_2_3057 or CP010523_2_604

4. 4-aminobutanal:NAD+ 1-oxidoreductase, EC 1.2.1.3
   H2O + NAD + 4-Aminobutanal -> 2 H+ + NADH + GABA  (cytosol)
   Genes: CP010523_2_1108 or CP010523_2_1277 or CP010523_2_1997 or CP010523_2_2298 or CP010523_2_2304 or CP010523_2_2598 or CP010523_2_2751 or CP010523_2_2806 or CP010523_2_3358 or CP010523_2_3364 or CP010523_2_3783 or CP010523_2_3837 or CP010523_2_4123 or CP010523_2_4450 or CP010523_2_4470 or CP010523_2_4575

5. rxn05118, EC 2.6.1.82
   4-Aminobutanal <-> H2O + 1-Pyrroline  (cytosol)
   Genes: CP010523_2_3057 or CP010523_2_604

6. 1-pyrroline dehydrogenase, EC 1.2.1.19
   2 H2O + NAD + 1-Pyrroline -> 2 H+ + NADH + GABA  (cytosol)
   Genes: CP010523_2_1108 or CP010523_2_1277 or CP010523_2_2298 or CP010523_2_2304 or CP010523_2_2598 or CP010523_2_2751 or CP010523_2_2806 or CP010523_2_3358 or CP010523_2_3364 or CP010523_2_3783 or CP010523_2_3837 or CP010523_2_4123 or CP010523_2_4450 or CP010523_2_4470

Genes: CP010523_2_1108, CP010523_2_1277, CP010523_2_1997, CP010523_2_2298, CP010523_2_2304, CP010523_2_2598, CP010523_2_2751, CP010523_2_2806, CP010523_2_3358, CP010523_2_3364, CP010523_2_3783, CP010523_2_3837, CP010523_2_4123, CP010523_2_4450, CP010523_2_4470, CP010523_2_4575, CP010523_2_3057, CP010523_2_604